One subsystem of iJN678 (mtefagh/sparseQFCA.jl), a genome-scale metabolic model of an organism or community that the file does not name: 7 reactions and 53 genes.
The model file names no subsystems; reactions are grouped by the subsystem or pathway that their identifiers have in BiGG, VMH, KEGG or MetaCyc, so a group may be only a fragment of its pathway.

- Plastoquinone [periplasm] + Succinate [cytosol] => Fumarate [cytosol] + Plastoquinol [periplasm]. Succinate dehydrogenase, encoded by frdA and sdhB.
- 1.45912 2-Hydroxy-3-oxopropanoate [cytosol] + 1.83615 ATP C10H12N5O13P3 [cytosol] + 2 Reduced ferredoxin [cytosol] + 121.463 H2O [cytosol] + 229.966 H+ [cytosol] + 1.45912 NADH [cytosol] + 1 NADP+ [cytosol] + 0.154846 Plastoquinone [thylakoid lumen] + 1 5-Phospho-alpha-D-ribose 1-diphosphate [cytosol] + 2.4776 D-Ribulose 1,5-bisphosphate [cytosol] + 0.154846 Succinate [cytosol] + 1.47438e-13 Oxidized thioredoxin [cytosol] + 1 Uracil [cytosol] + 117.149 Urea CH4N2O [cytosol] + 1.83615 Zinc [periplasm] <=> 4.9552 3-Phospho-D-glycerate [cytosol] + 1.83615 ADP C10H12N5O10P2 [cytosol] + 114.671 CO2 [cytosol] + 2 Oxidized ferredoxin [cytosol] + 0.154846 Fumarate [cytosol] + 1.45912 (R)-Glycerate [cytosol] + 1.45912 NAD+ [cytosol] + 1 NADPH [cytosol] + 234.298 Ammonium [cytosol] + 1.83615 Phosphate [cytosol] + 1 Diphosphate [cytosol] + 0.154846 Plastoquinol [thylakoid lumen] + 1.47438e-13 Reduced thioredoxin [cytosol] + 1 UMP C9H11N2O9P [cytosol] + 1.83615 Zinc [cytosol]. Ferredoxin---NADP+ reductase (EC 1.18.1.2), encoded by isiB and petF and petH and rbcL and rbcS and frdA and sdhB and slr0600 and mmsB and upp and ureA and ureB and ureC and ureD and ureE and ureF and ureG and slr0798 and slr2044 and slr2045 and zntC.
- 0.472234 2-Hydroxy-3-oxopropanoate [cytosol] + 2.78402e-18 ATP C10H12N5O13P3 [cytosol] + 2 Reduced ferredoxin [cytosol] + 33.0567 H2O [cytosol] + 68.5857 H+ [cytosol] + 0.472234 NADH [cytosol] + Plastoquinone [thylakoid lumen] + 8.18024e-14 5-Phospho-alpha-D-ribose 1-diphosphate [cytosol] + 9.90714e-16 D-Ribulose 1,5-bisphosphate [cytosol] + 8.18024e-14 Uracil [cytosol] + 33.0567 Urea CH4N2O [cytosol] + 2.78402e-18 Zinc [cytosol] => 1.98143e-15 3-Phospho-D-glycerate [cytosol] + 2.78402e-18 ADP C10H12N5O10P2 [cytosol] + 33.0567 CO2 [cytosol] + 2 Oxidized ferredoxin [cytosol] + 0.472234 (R)-Glycerate [cytosol] + 0.472234 NAD+ [cytosol] + 66.1135 Ammonium [cytosol] + 2.78402e-18 Phosphate [cytosol] + 8.18024e-14 Diphosphate [cytosol] + Plastoquinol [thylakoid lumen] + 8.18024e-14 UMP C9H11N2O9P [cytosol] + 2.78402e-18 Zinc [periplasm]. Cyclic Electron Flow, encoded by ssr2016 and rbcL and rbcS and mmsB and upp and ureA and ureB and ureC and ureD and ureE and ureF and ureG and slr0798.
- 4.2449 2-Hydroxy-3-oxopropanoate [cytosol] + 0.139161 3-(4-Hydroxyphenyl)pyruvate [cytosol] + 1.59131 ATP C10H12N5O13P3 [cytosol] + 0.139161 L-Glutamate [cytosol] + 1180.49 H2O [cytosol] + 17.8994 H+ [cytosol] + 7.99361e-15 H+ [periplasm] + 4.2449 NADH [cytosol] + 6.01175 NADPH [cytosol] + 0.5 O2 [thylakoid lumen] + 2404 Plastoquinone [thylakoid lumen] + 1.23835e-13 5-Phospho-alpha-D-ribose 1-diphosphate [cytosol] + 8.88178e-16 D-Ribulose 1,5-bisphosphate [cytosol] + 1177.28 Sedoheptulose 1,7-bisphosphate [cytosol] + 2.22045e-15 L-Serine [cytosol] + 7.99361e-15 Spermidine [periplasm] + 2405 Succinate [cytosol] + 15.4925 Sucrose C12H22O11 [extracellular space] + 6.01175 Oxidized thioredoxin [cytosol] + 1.23835e-13 Uracil [cytosol] + 1.61702 Urea CH4N2O [cytosol] + 0.5 Urea CH4N2O [extracellular space] + 1.59131 Zinc [periplasm] => 1.77636e-15 3-Phospho-D-glycerate [cytosol] + 1.59131 ADP C10H12N5O10P2 [cytosol] + 0.139161 2-Oxoglutarate [cytosol] + 1.61702 CO2 [cytosol] + 2405 Fumarate [cytosol] + 4.2449 (R)-Glycerate [cytosol] + H2O [thylakoid lumen] + 6 H+ [thylakoid lumen] + 4.2449 NAD+ [cytosol] + 6.01175 NADP+ [cytosol] + 3.23404 Ammonium [cytosol] + 1178.87 Phosphate [cytosol] + 1.23835e-13 Diphosphate [cytosol] + 2404 Plastoquinol [thylakoid lumen] + 2.22045e-15 Pyruvate [cytosol] + 1177.28 Sedoheptulose 7-phosphate [cytosol] + 7.99361e-15 Spermidine [cytosol] + 15.4925 Sucrose C12H22O11 [periplasm] + 6.01175 Reduced thioredoxin [cytosol] + 0.139161 L-Tyrosine [cytosol] + 1.23835e-13 UMP C9H11N2O9P [cytosol] + 0.5 Urea CH4N2O [periplasm] + 1.59131 Zinc [cytosol]. Cytochrome b6/f complex, encoded by apcA and apcB and apcC and apcD and apcE and apcF and cpcA and cpcB and cpcC and cpcD and cpcE and cpcF and cpcG and petA and petB and petC and petD and petE and petG and petM and ssl3803 and ycf6 and ctaC and ctaD and ctaE and rbcL and rbcS and glpX and ilvA and frdA and sdhB and slr0600 and mmsB and sll0480 and upp and ureA and ureB and ureC and ureD and ureE and ureF and ureG and slr0798 and slr2044 and slr2045 and zntC.
- 3.43537 2-Hydroxy-3-oxopropanoate [cytosol] + 4.44089e-16 3-(4-Hydroxyphenyl)pyruvate [cytosol] + 4.61938e-13 ATP C10H12N5O13P3 [cytosol] + 4.44089e-16 L-Glutamate [cytosol] + 42.2283 H2O [cytosol] + 35.7668 H+ [cytosol] + 0.92973 H+ [periplasm] + 3.43537 NADH [cytosol] + 4.34726 NADPH [cytosol] + 0.5 O2 [thylakoid lumen] + 1.625 Plastoquinone [thylakoid lumen] + 1.30627e-15 5-Phospho-alpha-D-ribose 1-diphosphate [cytosol] + 0.68489 D-Ribulose 1,5-bisphosphate [cytosol] + 26.4016 Sedoheptulose 1,7-bisphosphate [cytosol] + 21.9515 L-Serine [cytosol] + 0.92973 Spermidine [periplasm] + 2.625 Succinate [cytosol] + 39.8358 Sucrose C12H22O11 [extracellular space] + 4.34726 Oxidized thioredoxin [cytosol] + 1.30627e-15 Uracil [cytosol] + 15.1418 Urea CH4N2O [cytosol] + 0.261905 Urea CH4N2O [extracellular space] + 4.61767e-13 Zinc [periplasm] => 1.36978 3-Phospho-D-glycerate [cytosol] + 4.61938e-13 ADP C10H12N5O10P2 [cytosol] + 4.44089e-16 2-Oxoglutarate [cytosol] + 14.457 CO2 [cytosol] + 2.625 Fumarate [cytosol] + 3.43537 (R)-Glycerate [cytosol] + H2O [thylakoid lumen] + 3.43537 NAD+ [cytosol] + 4.34726 NADP+ [cytosol] + 52.2352 Ammonium [cytosol] + 26.4016 Phosphate [cytosol] + 1.30627e-15 Diphosphate [cytosol] + 1.625 Plastoquinol [thylakoid lumen] + 21.9515 Pyruvate [cytosol] + 26.4016 Sedoheptulose 7-phosphate [cytosol] + 0.92973 Spermidine [cytosol] + 39.8358 Sucrose C12H22O11 [periplasm] + 4.34726 Reduced thioredoxin [cytosol] + 4.44089e-16 L-Tyrosine [cytosol] + 1.30627e-15 UMP C9H11N2O9P [cytosol] + 0.261905 Urea CH4N2O [periplasm] + 4.61767e-13 Zinc [cytosol]. Cytochrome oxidase bd (plastocianine-8  2 protons) (lumen), encoded by cydA and cydB and rbcL and rbcS and glpX and ilvA and frdA and sdhB and slr0600 and mmsB and sll0480 and upp and ureA and ureB and ureC and ureD and ureE and ureF and ureG and slr0798 and slr2044 and slr2045 and zntC.
- 0.446712 2-Hydroxy-3-oxopropanoate [cytosol] + 1.78824e-14 3-(4-Hydroxyphenyl)pyruvate [cytosol] + 1.34021 ATP C10H12N5O13P3 [cytosol] + 3.39484 CO2 [cytosol] + 1.78824e-14 L-Glutamate [cytosol] + 6.54607 H2O [cytosol] + 17.9514 H+ [periplasm] + 0.446712 NADH [cytosol] + 1.62537e-13 NADPH [cytosol] + 0.5 O2 [thylakoid lumen] + 452 Plastoquinone [thylakoid lumen] + 1.75356 5-Phospho-alpha-D-ribose 1-diphosphate [cytosol] + 3.39484 D-Ribulose 1,5-bisphosphate [cytosol] + 1.81102 Sedoheptulose 1,7-bisphosphate [cytosol] + 2.65177 L-Serine [cytosol] + 17.9514 Spermidine [periplasm] + 453 Succinate [cytosol] + 2.84217e-14 Sucrose C12H22O11 [extracellular space] + 1.62537e-13 Oxidized thioredoxin [cytosol] + 1.75356 Uracil [cytosol] + 5.50671e-14 Urea CH4N2O [cytosol] + 1.0248 Urea CH4N2O [extracellular space] + 1.34021 Zinc [periplasm] => 6.78967 3-Phospho-D-glycerate [cytosol] + 1.34021 ADP C10H12N5O10P2 [cytosol] + 1.78824e-14 2-Oxoglutarate [cytosol] + 453 Fumarate [cytosol] + 0.446712 (R)-Glycerate [cytosol] + H2O [thylakoid lumen] + 19.6345 H+ [cytosol] + 6 H+ [thylakoid lumen] + 0.446712 NAD+ [cytosol] + 1.62537e-13 NADP+ [cytosol] + 2.65177 Ammonium [cytosol] + 3.15124 Phosphate [cytosol] + 1.75356 Diphosphate [cytosol] + 452 Plastoquinol [thylakoid lumen] + 2.65177 Pyruvate [cytosol] + 1.81102 Sedoheptulose 7-phosphate [cytosol] + 17.9514 Spermidine [cytosol] + 2.84217e-14 Sucrose C12H22O11 [periplasm] + 1.62537e-13 Reduced thioredoxin [cytosol] + 1.78824e-14 L-Tyrosine [cytosol] + 1.75356 UMP C9H11N2O9P [cytosol] + 1.0248 Urea CH4N2O [periplasm] + 1.34021 Zinc [cytosol]. Cytochrome b6/f complex, encoded by apcA and apcB and apcC and apcD and apcE and apcF and cpcA and cpcB and cpcC and cpcD and cpcE and cpcF and cpcG and petA and petB and petC and petD and petE and petG and petM and ssl3803 and ycf6 and ctaC and ctaD and ctaE and rbcL and rbcS and glpX and ilvA and frdA and sdhB and slr0600 and mmsB and sll0480 and upp and ureA and ureB and ureC and ureD and ureE and ureF and ureG and slr0798 and slr2044 and slr2045 and zntC.
- H+ + NADPH + 0.5 O2 => H2O + NADP+ in the cytosol. Mehler reaction (EC 1.6.3.2), encoded by sll1521.

Subsystem: Photosynthesis